Vancomycin resistance - Streptococcus pyogenes MGAS10394 (serotype M6)
KEGG pathway spa01502
Organism: Streptococcus pyogenes MGAS10394 (serotype M6) (Prokaryotes > Bacteria > Bacilli > Streptococcus)
The steps and any description are KEGG's general ones. This genome's genes are matched to them by orthology.
Class: Human Diseases > Drug resistance: antimicrobial

Genes:
M6_Spy1185: D-alanine--D-alanine ligase [K01921; EC 6.3.2.4]
M6_Spy1524: Alanine racemase [K01775; EC 5.1.1.1]
M6_Spy1184: UDP-N-acetylmuramoylalanine-D-glutamyl-lysine--D-alanyl-D-alanine ligase [K01929; EC 6.3.2.10]
M6_Spy1412: Phospho-N-acetylmuramoyl-pentapeptide-transferase [K01000; EC 2.7.8.13]
M6_Spy1273: UDP-N-acetylglucosamine--N-acetylmuramyl-(pentapeptide) pyrophosphoryl-undecaprenol N-acetylglucosamine transferase [K02563; EC 2.4.1.227]
M6_Spy1496: D-alanyl-D-alanine carboxypeptidase [K07260; EC 3.4.17.14]
